AGORA2 Escherichia coli EC1864: Plant polysaccharide degradation
Organism: Escherichia coli EC1864
6 reactions and 5 genes.

1. UDP-apiose:apigenin 7-O-beta-D-glucoside 2-O-beta-D-apiofuranosyltransferase (ABGAFT)
   Apigenin 7-O-beta-D-glucoside + UDP-apiose <=> Apigenin 7-O-[beta-D-apiosyl-(1->2)-beta-D-glucoside] + H+ + UDP  (cytosol)
   Genes: ECEC1864_RS22110

2. ATP:L-arabinose 1-phosphotransferase (ARABPT)
   L-arabinose + ATP <=> ADP + beta-L-Arabinose 1-phosphate  (cytosol)
   Genes: ECEC1864_RS02165 or WP_000144081.1

3. a-galactosidase (melibiose) (GALS3), EC 3.2.1.22
   H2O + Melibiose => D-Galactose + D-glucose  (cytosol)
   Genes: ECEC1864_RS01010

4. a-galactosidase (stachyose) (STYSGH), EC 3.2.1.22
   H2O + Stachyose <=> D-Galactose + Raffinose  (cytosol)
   Genes: ECEC1864_RS01010

5. Raffinose galactohydrolase (RAFGH), EC 3.2.1.22
   H2O + Raffinose => D-Galactose + Sucrose  (cytosol)
   Genes: ECEC1864_RS01010

6. Vicianin hydrolase (VCNH)
   Benzaldehyde cyanohydrin + Vicianose <=> H2O + (R)-Vicianin  (cytosol)
   Genes: ECEC1864_RS03195

Genes: ECEC1864_RS22110, ECEC1864_RS02165, WP_000144081.1, ECEC1864_RS01010, ECEC1864_RS03195